Butanoate metabolism in an organism or community that the file does not name
Subsystem of SRR9220450.asm1 (Gibbons-Lab/2021_microbiome_course_data), a genome-scale metabolic model of an organism or community that the file does not name. It holds 14 reactions and 21 genes.
The model file names no subsystems; reactions are grouped by the subsystem or pathway that their identifiers have in BiGG, VMH, KEGG or MetaCyc, so a group may be only a fragment of its pathway.

1. Alcohol dehydrogenase (butanol) NADP depnedent, EC 1.1.1.-, 1.1.1.1, 1.1.1.188, 1.1.1.2, 1.1.1.21
   Butanol + NADP+ => Butanal + H+ + NADPH  (cytosol)
   Genes: k141_34_73

2. Butanol synthase, EC 1.1.1.-
   Butanal + H+ + NADH <=> 1-Butanol + NAD+  (cytosol)
   Genes: k141_102_119 or k141_109_16 or k141_118_336 or k141_34_73 or k141_60_351 or k141_71_13

3. Butanol synthase (NADPH), EC 1.1.1.-, 1.1.1.1, 1.1.1.188, 1.1.1.2, 1.1.1.21
   Butanal + H+ + NADPH => 1-Butanol + NADP+  (cytosol)
   Genes: k141_30_95 or k141_34_73

4. 3-HYDROXYBUTYRATE-DEHYDROGENASE-RXN, EC 1.1.1.30
   (R)-3-Hydroxybutanoate + NAD+ <=> Acetoacetate + H+ + NADH  (cytosol)
   Genes: k141_124_151

5. BNOCA
   Butanoyl-CoA + H+ + NADPH => Butanal + CoA + NADP+  (cytosol)
   Genes: k141_34_73

6. Butyryl-coA reductase (NADH), EC 1.2.1.10, 1.2.1.57, 1.2.1.87
   Butanoyl-CoA + H+ + NADH => Butanal + CoA + NAD+  (cytosol)
   Genes: k141_34_73

7. R R  butanediol dehydrogenase, EC 1.1.1.4
   R R 2 3 Butanediol + NAD+ <=> R Acetoin + H+ + NADH  (cytosol)
   Genes: k141_102_20 or k141_30_69 or k141_60_197 or k141_60_390

8. Acetoin dehydrogenase, EC 1.1.1.303
   R Acetoin + NAD+ => Diacetyl + H+ + NADH  (cytosol)
   Genes: k141_124_151 or k141_60_351

9. ACTD_1
   Diacetyl + NADH + H+ => R Acetoin + NAD+  (cytosol)
   Genes: k141_92_67

10. Acetoin dehydrogenase
   R Acetoin + NADP+ => Diacetyl + H+ + NADPH  (cytosol)
   Genes: k141_124_151 or k141_60_351

11. SAOR
   Diacetyl + NADH + H+ => S-acetoin + NAD+  (cytosol)
   Genes: k141_92_67

12. AAAN
   Acetaldehyde + Acetyl-CoA + H+ + NADH <=> S-acetoin + CoA + NAD+  (cytosol)
   Genes: k141_71_96

13. HCO3 equilibration reaction, EC 4.2.1.1
   CO2 + H2O <=> H+ + Bicarbonate  (cytosol)
   Genes: k141_34_42 or k141_98_75 or k141_99_5 (can also be spontaneous)

14. HMGL_2
   Hydroxymethylglutaryl CoA => Acetoacetate + Acetyl-CoA  (cytosol)
   Genes: k141_118_235 or k141_124_15 or k141_78_5 or k141_98_161